One subsystem of Gut microbiome atlas model msp_0126, a genome-scale metabolic model of [Ruminococcus] torques (metagenomic species pangenome msp_0126): 6 reactions.
The model file names no subsystems; reactions are grouped by the subsystem or pathway that their identifiers have in BiGG, VMH, KEGG or MetaCyc, so a group may be only a fragment of its pathway.

1. rxn07573, EC 1.1.1.-
   NADPH + H+ + 3-Oxostearoyl-CoA => NADP + 3-Hydroxystearoyl-CoA  (cytosol)

2. fatty-acid-CoA thioesterase (octadecanoate), EC 3.1.2.2
   H2O + strcoa => CoA + H+ + ocdca  (cytosol)

3. Oleoyl-CoA hydrolase, EC 3.1.2.2
   H2O + Oleoyl-CoA => CoA + H+ + Oleate  (cytosol)

4. Linoleoyl-CoA hydrolase, EC 3.1.2.2
   H2O + Linoleoyl-CoA => CoA + H+ + Linoleate  (cytosol)

5. rxn11713, EC 3.1.2.2
   H2O + alpha-Linolenoyl-CoA => CoA + H+ + Linolenate  (cytosol)

6. rxn11716, EC 3.1.2.2
   H2O + gamma-Linolenoyl-CoA => CoA + H+ + Gamolenic acid  (cytosol)

Subsystem: Biosynthesis of unsaturated fatty acids